328814.0 (lanl/friendlyNets): Fructose and mannose metabolism
Organism: Alistipes shahii
4 reactions and 3 genes.
The model file names no subsystems; reactions are grouped by the subsystem or pathway that their identifiers have in BiGG, VMH, KEGG or MetaCyc, so a group may be only a fragment of its pathway.

- D-fructose-1-phosphate <-> D-Glyceraldehyde + Glycerone-phosphate in the cytosol. D-Fructose 1-phosphate D-glyceraldehyde-3-phosphate-lyase (EC 4.1.2.13), encoded by WP_149886994.1.
- D-mannose-6-phosphate <-> D-Mannose1-phosphate in the cytosol. D-Mannose 6-phosphate 1,6-phosphomutase (EC 5.4.2.8), encoded by WP_015546089.1.
- GTP + D-Mannose1-phosphate -> GDP-mannose + PPi in the cytosol. GTP:alpha-D-mannose-1-phosphate guanylyltransferase (EC 2.7.7.13), encoded by WP_022061283.1.
- GDP + D-Mannose1-phosphate -> Phosphate + GDP-mannose in the cytosol. GDP:D-mannose-1-phosphate guanylyltransferase (EC 2.7.7.22), encoded by WP_022061283.1.

Genes: WP_022061283.1, WP_149886994.1, WP_015546089.1